Generated by homology with MetaCyc database (JunGeng/Microbiota-D3): Rubisco shunt
Organism: Roseburia inulinivorans DSM 16841
7 reactions and 6 genes.

- 2-phospho-D-glycerate <=> 3-phospho-D-glycerate in the system. 2,3-bisphosphoglycerate-independent phosphoglycerate mutase;2,3-bisphosphoglycerate-dependent phosphoglycerate mutase;cofactor-independent phosphoglycerate mutase (EC 5.4.2.12), encoded by gpmI [WP_007886415.1].
- 2-phospho-D-glycerate <=> phosphoenolpyruvate + H2O in the system. enolase;phosphoglycerate enolase;phosphopyruvate hydratase (EC 4.2.1.11), encoded by eno [WP_007883347.1].
- ADP + phosphoenolpyruvate + H+ => ATP + pyruvate in the system. pyruvate kinase (EC 2.7.1.40), encoded by pyk [WP_044929021.1].
- D-erythrose 4-phosphate + D-xylulose 5-phosphate <=> beta-D-fructofuranose 6-phosphate + D-glyceraldehyde 3-phosphate in the system. transketolase;D-fructose 6-phosphate:D-glyceraldehyde-3-phosphate glycolaldehydetransferase (EC 2.2.1.1), encoded by LK408_RS06100 [WP_007890883.1].
- Sedoheptulose7-phosphate + D-glyceraldehyde 3-phosphate <=> ribose-5-phosphate + D-xylulose 5-phosphate in the system. transketolase;sedoheptulose-7-phosphate:D-glyceraldehyde-3-phosphate glycoaldehyde transferase (EC 2.2.1.1), encoded by LK408_RS06100 [WP_007890883.1].
- ribose-5-phosphate <=> D-ribulose 5-phosphate in the system. ribose-5-phosphate isomerase;ribose-5-phosphate isomerase A;ribose 5-phosphate isomerase (EC 5.3.1.6), encoded by rpiB [WP_007884806.1].
- D-ribulose 5-phosphate <=> D-xylulose 5-phosphate in the system. ribulose-phosphate 3-epimerase;ribulose phosphate 3-epimerase;pentose-5-phosphate 3-epimerase (EC 5.1.3.1), encoded by rpe [WP_044928428.1].

Genes: gpmI, LK408_RS06100, eno, rpe, rpiB, pyk